Path2Models BMID000000140225: Thiamine metabolism
Organism: Xanthomonas axonopodis pv. citrumelo F1
8 reactions and 6 genes.
The model assigns no subsystems; reactions are grouped by the KEGG pathway of their KEGG reaction, so a group may be only a fragment of its pathway. Arrows are two-way because the pipeline did not curate directions.

reaction | equation | compartment | EC | gene rule | PMID
MNXR48815_i: L-cysteine:[ThiI] sulfurtransferase | L-cysteine zwitterion + [Enzyme]-cysteine <=> L-alanine zwitterion + [Enzyme]-S-sulfanylcysteine | intracellular | 2.8.1.7 | XACM_2869 | -
MNXR55840_i: ATP:4-amino-2-methyl-5-phosphomethylpyrimidine phosphotransferase | 2-Methyl-4-amino-5-hydroxymethylpyrimidine diphosphate + ADP <=> ATP + 4-amino-2-methyl-5-phosphonatomethylpyrimidine(2-) | intracellular | 2.7.4.7 | XACM_1775 | -
MNXR2985_i: ATP:4-amino-5-hydroxymethyl-2-methylpyrimidine 5-phosphotransferase | H(+) + ADP + 4-amino-2-methyl-5-phosphonatomethylpyrimidine(2-) <=> ATP + 4-amino-5-hydroxymethyl-2-methylpyrimidine | intracellular | 2.7.1.49 | XACM_1775 | -
MNXR15334_i: R03472 | 4-amino-5-hydroxymethyl-2-methylpyrimidine <=> 5-amino-1-(5-phosphonato-D-ribosyl)imidazol-3-ium | intracellular | - | XACM_3338 | -
MNXR55960_i: 2-methyl-4-amino-5-hydroxymethylpyrimidine-diphosphate:4-methyl-5-(2-phosphoethyl)-thiazole 2-methyl-4-aminopyridine-5-methenyltransferase | H(+) + 2-Methyl-4-amino-5-hydroxymethylpyrimidine diphosphate + 4-methyl-5-(2-phosphonatooxyethyl)thiazole(2-) <=> diphosphate(3-) + thiamine(1+) monophosphate(2-) | intracellular | 2.5.1.3 | XACM_3303 | -
MNXR55959_i: ATP:thiamin-phosphate phosphotransferase | ATP + thiamine(1+) monophosphate(2-) <=> ADP + Thiamine diphosphate | intracellular | 2.7.4.16 | XACM_0748 | -
MNXR55934_i: Thiamin diphosphate phosphohydrolase | H2O + Thiamine diphosphate <=> H(+) + thiamine(1+) monophosphate(2-) + phosphate | intracellular | 3.6.1.15 | XACM_0748 | -
MNXR1819_i: 1-Deoxy-D-xylulose-5-phosphate pyruvate-lyase (carboxylating) | H(+) + pyruvate + D-glyceraldehyde 3-phosphate <=> CO(2) + 1-deoxy-D-xylulose 5-phosphate(2-) | intracellular | 2.2.1.7 | XACM_2547 | -

Genes: XACM_0748, XACM_2869, XACM_3338, XACM_1775, XACM_3303, XACM_2547